Galactose metabolism in Xenorhabdus doucetiae
Subsystem of KBase model GCF_000968195.1, a genome-scale metabolic model of Xenorhabdus doucetiae. It holds 7 reactions and 9 genes.
The model file names no subsystems; reactions are grouped by the subsystem or pathway that their identifiers have in BiGG, VMH, KEGG or MetaCyc, so a group may be only a fragment of its pathway.

1. ATP:D-tagatose-6-phosphate 1-phosphotransferase, EC 2.7.1.11, 2.7.1.144, 2.7.1.56
   ATP + D-Tagatose 6-phosphate ⇌ ADP + H+ + D-Tagatose 1,6-biphosphate  (cytosol)
   Genes: XDD1_RS11645 or XDD1_RS00905

2. D-Galactonate hydro-lyase, EC 4.2.1.6
   D-Galactonate → H2O + 2-Dehydro-3-deoxy-D-galactonate  (cytosol)
   Genes: XDD1_RS08940

3. ATP:2-dehydro-3-deoxy-galactonokinase, EC 2.7.1.178, 2.7.1.58
   ATP + 2-Dehydro-3-deoxy-D-galactonate ⇌ ADP + H+ + 2-Dehydro-3-deoxy-D-galactonate 6-phosphate  (cytosol)
   Genes: XDD1_RS08930

4. 2-dehydro-3-deoxy-D-galactonate-6-phosphate D-glyceraldehyde-3-phosphate-lyase (pyruvate-forming), EC 4.1.2.21, 4.1.2.55
   2-Dehydro-3-deoxy-D-galactonate 6-phosphate ⇌ Pyruvate + Glyceraldehyde3-phosphate  (cytosol)
   Genes: XDD1_RS08935

5. UDPglucose 4-epimerase, EC 5.1.3.2
   UDP-glucose ⇌ UDP-galactose  (cytosol)
   Genes: XDD1_RS14390 and XDD1_RS14520

6. UTP:alpha-D-galactose-1-phosphate uridylyltransferase, EC 2.7.7.10
   UTP + D-Galactose 1-phosphate ⇌ PPi + UDP-galactose  (cytosol)
   Genes: XDD1_RS14525

7. ATP:D-galactose 1-phosphotransferase, EC 2.7.1.6
   ATP + Galactose ⇌ ADP + H+ + D-Galactose 1-phosphate  (cytosol)
   Genes: XDD1_RS14530